Lipopolysaccharide Biosynthesis / Recycling in Xylella fastidiosa 9a5c
Subsystem of KBase model GCF_000006725.1, a genome-scale metabolic model of Xylella fastidiosa 9a5c. It holds 10 reactions.
The model file names no subsystems; reactions are grouped by the subsystem or pathway that their identifiers have in BiGG, VMH, KEGG or MetaCyc, so a group may be only a fragment of its pathway.

1. LPS heptose kinase I (LPS core synthesis)
   ATP + heptosyl-heptosyl-kdo2-lipidA → ADP + 4 H+ + phospho-heptosyl-heptosyl-kdo2-lipidA  (cytosol)

2. heptosyltransferase III (LPS core synthesis)
   ADP-L-glycero-D-manno-heptose + phospho-heptosyl-heptosyl-kdo2-lipidA → ADP + heptosyl-phospho-heptosyl-heptosyl-kdo2-lipidA  (cytosol)

3. LPS heptose kinase II (LPS core synthesis)
   ATP + heptosyl-phospho-heptosyl-heptosyl-kdo2-lipidA → ADP + H+ + phospho-heptosyl-phospho-heptosyl-heptosyl-kdo2-lipidA  (cytosol)

4. 3-deoxy-D-manno-octulosonic acid transferase III (LPS core biosynthesis)
   CMP-KDO + phospho-heptosyl-phospho-heptosyl-heptosyl-kdo2-lipidA → CMP + H+ + kdo-phospho-heptosyl-phospho-heptosyl-heptosyl-kdo2-lipidA  (cytosol)

5. rhamnosyltransferase I (LPS core biosynthesis)
   4 H+ + dTDP-rhamnose + kdo-phospho-heptosyl-phospho-heptosyl-heptosyl-kdo2-lipidA → dTDP + inner core oligosaccharide lipid A  (cytosol)

6. glucosyltransferase I (LPS core synthesis)
   UDP-glucose + inner core oligosaccharide lipid A → UDP + 4 H+ + glucosyl-inner core oligosaccharide lipid A  (cytosol)

7. galactosyltransferase I (LPS core synthesis)
   UDP-glucose + glucosyl-inner core oligosaccharide lipid A → UDP + galactosyl-glucosyl-inner core oligosaccharide lipid A  (cytosol)

8. glucosyltransferase II (LPS core synthesis)
   UDP-glucose + galactosyl-glucosyl-inner core oligosaccharide lipid A → UDP + glucosyl-galactosyl-glucosyl-inner core oligosaccharide lipid A  (cytosol)

9. glucosyltransferase III (LPS core synthesis)
   UDP-glucose + glucosyl-galactosyl-glucosyl-inner core oligosaccharide lipid A → UDP + glucosyl-glucosyl-galactosyl-glucosyl-inner core oligosaccharide lipid A  (cytosol)

10. heptosyltransferase IV (LPS core synthesis)
   ADP-L-glycero-D-manno-heptose + glucosyl-glucosyl-galactosyl-glucosyl-inner core oligosaccharide lipid A → ADP + core oligosaccharide lipid A  (cytosol)